Pathway: Lipoic acid metabolism - Wolbachia endosymbiont of Zygogramma bicolorata
KEGG pathway wenz00785
Organism: Wolbachia endosymbiont of Zygogramma bicolorata (Prokaryotes > Bacteria > Alphaproteobacteria > Wolbachia)
Projected from a reference pathway through KEGG orthologs, so not all of it need apply to this organism.
Only part of this genome's gene assignments is listed here.
Class: Metabolism > Metabolism of cofactors and vitamins

Reactions:
* Enzyme N6-(dihydrolipoyl)lysine <=> Enzyme N6-(lipoyl)lysine. Enzyme N6-(dihydrolipoyl)lysine + NAD+ <=> Enzyme N6-(lipoyl)lysine + NADH + H+ (R07618, EC 1.8.1.4). Catalysed by dihydrolipoyl dehydrogenase: lpdA (WKH12_01220), lpdA (WKH12_01560).
* Dihydrolipoylprotein <=> Lipoylprotein. Dihydrolipoylprotein + NAD+ <=> Lipoylprotein + NADH + H+ (R03815, EC 1.8.1.4). Catalysed by dihydrolipoyl dehydrogenase: lpdA.
* [Dihydrolipoyllysine-residue succinyltransferase] S-glutaryldihydrolipoyllysine => Enzyme N6-(dihydrolipoyl)lysine + Glutaryl-CoA. Glutaryl-CoA + Enzyme N6-(dihydrolipoyl)lysine <=> CoA + [Dihydrolipoyllysine-residue succinyltransferase] S-glutaryldihydrolipoyllysine (R02571, EC 2.3.1.61). Catalysed by 2-oxoglutarate dehydrogenase E2 component (dihydrolipoamide succinyltransferase): odhB (WKH12_00565).
* [Dihydrolipoyllysine-residue succinyltransferase] S-succinyldihydrolipoyllysine => Succinyl-CoA + Enzyme N6-(dihydrolipoyl)lysine. Succinyl-CoA + Enzyme N6-(dihydrolipoyl)lysine <=> CoA + [Dihydrolipoyllysine-residue succinyltransferase] S-succinyldihydrolipoyllysine (R02570, EC 2.3.1.61). Catalysed by 2-oxoglutarate dehydrogenase E2 component (dihydrolipoamide succinyltransferase): odhB.
